Model Exported from COBRA Toolbox (hongzhonglu/yeast_GEM_multi_omics_analysis): Phenylalanine metabolism
Organism: Saccharomyces cerevisiae S288C
6 reactions and 10 genes.

1. aldehyde dehydrogenase (2-phenylethanol, NAD) (r_0170)
   H+ + NADH + phenylacetaldehyde -> 2-phenylethanol + NAD  (cytoplasm)
   Genes: ADH4 or ADH3

2. phenylpyruvate decarboxylase (r_0854)
   H+ + keto-phenylpyruvate -> CO2 + phenylacetaldehyde  (cytoplasm)
   Genes: ARO10
   Note: MetaNetX ID curated (PR #220)

3. aldehyde dehydrogenase (2-phenylethanol, NAD) (r_0169)
   H+ + NADH + phenylacetaldehyde -> 2-phenylethanol + NAD  (cytoplasm)
   Genes: ADH5 or SFA1 or ADH1

4. aldehyde dehydrogenase (2-phenylethanol, NADP) (r_0171)
   H+ + NADPH + phenylacetaldehyde -> 2-phenylethanol + NADP(+)  (cytoplasm)
   Genes: ADH7 or ADH6

5. aldehyde dehydrogenase (phenylacetaldehyde, NAD) (r_0185)
   H2O + NAD + phenylacetaldehyde -> 2 H+ + NADH + phenylacetic acid  (cytoplasm)
   Genes: ALD3 or ALD2

6. R06790 (r_4568)
   H+ + phenylacetic acid -> 4-hydroxyphenyl acetate  (cytoplasm)
   Note: metabolites observed in metabolomics data (PR #156) | MetaNetX ID curated (PR #220)